One subsystem of iRC1080-Chapman3 (JamesOrr270/computational_approaches_to_biology), a genome-scale metabolic model of an organism or community that the file does not name: 23 reactions and 10 genes.

- trans-4-Hydroxy-L-proline (protein-linked) + UDP-galactose => Hyp(4-a1)Gal + UDP in the Golgi Apparatus. UDP-galactose:hydroxyproline 1,4-alpha-D-galactosyltransferase, encoded by CRv4_Au5.s16.g6387.t1.
- trans-4-Hydroxy-L-proline (protein-linked) + UDP-L-arabinose => Hyp(4-b1)Ara + UDP in the Golgi Apparatus. UDP-arabinose:hydroxyproline 1,4-beta-L-arabinosyltransferase, no gene assigned.
- Hyp(4-b1)Ara + UDP-galactose => Hyp(4-b1)Ara(2-a1)Gal + UDP in the Golgi Apparatus. UDP-galactose:O-glycan 1,2-alpha-D-galactosyltransferase (4hproaragal), encoded by CRv4_Au5.s16.g6387.t1.
- Hyp(4-b1)Ara + UDP-L-arabinose => Hyp(4-b1)Ara(2-b1)Ara + UDP in the Golgi Apparatus. UDP-arabinose:O-glycan 1,2-beta-L-arabinosyltransferase (4hproaraara), no gene assigned.
- Hyp(4-b1)Ara(2-b1)Ara + UDP-galactose => Hyp(4-b1)Ara(2-b1)Ara(2-a1)Gal + UDP in the Golgi Apparatus. UDP-galactose:O-glycan 1,2-alpha-D-galactosyltransferase (4hproaraaragal), encoded by CRv4_Au5.s16.g6387.t1.
- Hyp(4-b1)Ara(2-b1)Ara(2-a1)Gal + UDP-galactose => Hyp(4-b1)Ara[(2-b1)Ara(2-a1)Gal](3-a1)Gal + UDP in the Golgi Apparatus. UDP-galactose:O-glycan 1,3-alpha-D-galactosyltransferase (4hproara(aragal)gal), encoded by CRv4_Au5.s16.g6387.t1.
- Hyp(4-b1)Ara[(2-b1)Ara(2-a1)Gal](3-a1)Gal + UDP-L-arabinose => Hyp(4-b1)Ara[(2-b1)Ara(2-a1)Gal(2-b1)Ara](3-a1)Gal + UDP in the Golgi Apparatus. UDP-arabinose:O-glycan 1,2-beta-L-arabinosyltransferase (4hproara(aragalara)gal), no gene assigned.
- Hyp(4-b1)Ara[(2-b1)Ara(2-a1)Gal](3-a1)Gal + UDP-L-arabinose => Hyp(4-b1)Ara[(2-b1)Ara(2-a1)Gal](3-a1)Gal(2-b1)Ara + UDP in the Golgi Apparatus. UDP-arabinose:O-glycan 1,2-beta-L-arabinosyltransferase (4hproara(aragal)galara), no gene assigned.
- Hyp(4-b1)Ara(2-b1)Ara(2-a1)Gal + UDP-galactose => Hyp(4-b1)Ara(2-b1)Ara[(2-a1)Gal](3-a1)Gal + UDP in the Golgi Apparatus. UDP-galactose:O-glycan 1,3-alpha-D-galactosyltransferase (4hproaraara(gal)gal), encoded by CRv4_Au5.s16.g6387.t1.
- Hyp(4-b1)Ara(2-b1)Ara[(2-a1)Gal](3-a1)Gal + S-Adenosyl-L-methionine => Hyp(4-b1)Ara(2-b1)Ara[(2-a1)Gal](3-a1)MeGal + S-Adenosyl-L-homocysteine + H+ in the Golgi Apparatus. S-Adenosyl-L-methionine:O-galactoglycan 6-methyltransferase (4hproaraara(gal)megal), no gene assigned.
- Hyp(4-b1)Ara(2-b1)Ara(2-a1)Gal + UDP-L-arabinose => Hyp(4-b1)Ara(2-b1)Ara(2-a1)Gal(5-b1)Ara + UDP in the Golgi Apparatus. UDP-arabinose:O-glycan 1,5-beta-L-arabinosyltransferase (4hproaraaragalara), no gene assigned.
- Hyp(4-b1)Ara(2-b1)Ara(2-a1)Gal(5-b1)Ara + UDP-galactose => Hyp(4-b1)Ara[(2-b1)Ara(2-a1)Gal(2-b1)Ara](3-a1)Gal + UDP in the Golgi Apparatus. UDP-galactose:O-glycan 1,3-alpha-D-galactosyltransferase (4hproara(aragalara)gal), encoded by CRv4_Au5.s16.g6387.t1.
- Hyp(4-b1)Ara(2-b1)Ara(2-a1)Gal(5-b1)Ara + S-Adenosyl-L-methionine => Hyp(4-b1)Ara(2-b1)Ara(2-a1)Gal(5-b1)MeAra + S-Adenosyl-L-homocysteine + H+ in the Golgi Apparatus. S-Adenosyl-L-methionine:O-arabinoglycan 3-methyltransferase (4hproaraaragalmeara), no gene assigned.
- Hyp(4-b1)Ara(2-b1)Ara(2-a1)Gal + S-Adenosyl-L-methionine => Hyp(4-b1)Ara(2-b1)Ara(2-a1)MeGal + S-Adenosyl-L-homocysteine + H+ in the Golgi Apparatus. S-Adenosyl-L-methionine:O-galactoglycan 6-methyltransferase (4hproaraaramegal), no gene assigned.
- Hyp(4-b1)Ara(2-b1)Ara + UDP-galactose => Hyp(4-b1)Ara[(2-b1)Ara](3-a1)Gal + UDP in the Golgi Apparatus. UDP-galactose:O-glycan 1,3-alpha-D-galactosyltransferase (4hproara(ara)gal), encoded by CRv4_Au5.s16.g6387.t1.
- Hyp(4-b1)Ara[(2-b1)Ara](3-a1)Gal + UDP-galactose => Hyp(4-b1)Ara[(2-b1)Ara(2-a1)Gal](3-a1)Gal + UDP in the Golgi Apparatus. UDP-galactose:O-glycan 1,2-alpha-D-galactosyltransferase (4hproara(aragal)gal), encoded by CRv4_Au5.s16.g6387.t1.
- Hyp(4-b1)Ara[(2-b1)Ara](3-a1)Gal + UDP-L-arabinose => Hyp(4-b1)Ara[(2-b1)Ara](3-a1)Gal(2-b1)Ara + UDP in the Golgi Apparatus. UDP-arabinose:O-glycan 1,2-beta-L-arabinosyltransferase (4hproara(ara)galara), no gene assigned.
- Hyp(4-b1)Ara[(2-b1)Ara](3-a1)Gal(2-b1)Ara + UDP-galactose => Hyp(4-b1)Ara[(2-b1)Ara](3-a1)Gal(2-b1)Ara(2-a1)Gal + UDP in the Golgi Apparatus. UDP-galactose:O-glycan 1,2-alpha-D-galactosyltransferase (4hproara(ara)galaragal), encoded by CRv4_Au5.s16.g6387.t1.
- Hyp(4-b1)Ara[(2-b1)Ara](3-a1)Gal(2-b1)Ara + UDP-galactose => Hyp(4-b1)Ara[(2-b1)Ara(2-a1)Gal](3-a1)Gal(2-b1)Ara + UDP in the Golgi Apparatus. UDP-galactose:O-glycan 1,2-alpha-D-galactosyltransferase (4hproara(aragal)galara), encoded by CRv4_Au5.s16.g6387.t1.
- Hyp(4-b1)Ara(2-b1)Ara + UDP-L-arabinose => Hyp(4-b1)Ara(2-b1)Ara(2-b1)Ara + UDP in the Golgi Apparatus. UDP-arabinose:O-glycan 1,2-beta-L-arabinosyltransferase (4hproaraaraara), no gene assigned.
- Hyp(4-b1)Ara(2-b1)Ara(2-b1)Ara + UDP-galactose => Hyp(4-b1)Ara(2-b1)Ara(2-b1)Ara(2-a1)Gal + UDP in the Golgi Apparatus. UDP-galactose:O-glycan 1,2-alpha-D-galactosyltransferase (4hproaraaraaragal), encoded by CRv4_Au5.s16.g6387.t1.
- Hyp(4-b1)Ara(2-b1)Ara(2-b1)Ara + UDP-galactose => Hyp(4-b1)Ara(2-b1)Ara[(2-b1)Ara](3-a1)Gal + UDP in the Golgi Apparatus. UDP-galactose:O-glycan 1,3-alpha-D-galactosyltransferase (4hproaraara(ara)gal), encoded by CRv4_Au5.s16.g6387.t1.
- 2-Oxoglutarate + O2 + L-Proline => trans-4-Hydroxy-L-proline (protein-linked) + CO2 + Succinate in the cytosol. prolyl 4-hydroxylase (EC 1.14.11, 1.14.11.2), encoded by CRv4_Au5.s1.g1265.t1 or CRv4_Au5.s10.g503.t1 or CRv4_Au5.s10.g832.t1 or CRv4_Au5.s11.g2702.t1 or CRv4_Au5.s2.g8491.t1 or CRv4_Au5.s3.g10359.t2 or CRv4_Au5.s3.g11339.t1 or CRv4_Au5.s5.g12237.t1 or CRv4_Au5.s8.g14848.t1.

Subsystem: O-Glycan biosynthesis